One subsystem of AGORA2 Staphylococcus aureus M1142, a genome-scale metabolic model of Staphylococcus aureus M1142, version 2.01: 9 reactions and 8 genes.

1. acetyl-CoA C-acyltransferase (butanoyl-CoA) (r), EC 2.3.1.16
   Acetyl-CoA + Butanoyl-CoA <=> 3-Oxohexanoyl-CoA + CoA  (cytosol)
   Genes: (WW9_RS16370 or WW9_RS15770 or WW9_RS04300) or (WW9_RS16370 or WW9_RS04300)

2. acetyl-CoA C-acyltransferase (hexanoyl-CoA) (r), EC 2.3.1.16
   Acetyl-CoA + Hexanoyl-CoA (n-C6:0CoA) <=> 3-Oxooctanoyl-CoA + CoA  (cytosol)
   Genes: WW9_RS16370 or WW9_RS04300 or WW9_RS15770

3. acetyl-CoA C-acyltransferase (octanoyl-CoA) (r), EC 2.3.1.16
   Acetyl-CoA + Octanoyl-CoA (n-C8:0CoA) <=> 3-Oxodecanoyl-CoA + CoA  (cytosol)
   Genes: WW9_RS15770 or WW9_RS04300 or WW9_RS16370

4. acetyl-CoA C-acyltransferase (decanoyl-CoA) (r), EC 2.3.1.16
   Acetyl-CoA + Decanoyl-CoA (n-C10:0CoA) <=> 3-Oxododecanoyl-CoA + CoA  (cytosol)
   Genes: WW9_RS16370 or WW9_RS04300 or WW9_RS15770

5. acetyl-CoA C-acyltransferase (dodecanoyl-CoA) (r), EC 2.3.1.16
   Acetyl-CoA + Dodecanoyl-CoA (n-C12:0CoA) <=> 3-Oxotetradecanoyl-CoA + CoA  (cytosol)
   Genes: WW9_RS16370 or WW9_RS04300 or WW9_RS15770

6. acetyl-CoA C-acyltransferase (tetradecanoyl-CoA) (r), EC 2.3.1.16
   Acetyl-CoA + Tetradecanoyl-CoA (n-C14:0CoA) <=> 3-oxopalmitoyl-CoA(4-) + CoA  (cytosol)
   Genes: WW9_RS16370 or WW9_RS15770 or WW9_RS04300

7. Acetyl Coenzyme A Carboxylase, EC 6.4.1.2
   Acetyl-CoA + ATP + Bicarbonate => ADP + H+ + Malonyl-CoA + phosphate  (cytosol)
   Genes: WW9_RS09185 or WW9_RS09190

8. Malonyl Coenzyme A-Acp Transacylase, EC 2.3.1.85
   acyl carrier protein + Malonyl-CoA <=> CoA + Malonyl-[acyl-carrier protein]  (cytosol)
   Genes: WW9_RS07345

9. Acetyl Coenzyme A Acp Transacylase, EC 2.3.1.38
   acyl carrier protein + Acetyl-CoA <=> Acetyl-ACP + CoA  (cytosol)
   Genes: WW9_RS05855 and WW9_RS05850

Subsystem: Fatty acid oxidation